MegaModel for ASV02112;seqs=3053;samples=100 from 1 members (ModelSEED/MicrobiomeNotebooks), a genome-scale metabolic model of an organism or community that the file does not name: subsystems with one or two reactions
The model file names no subsystems; reactions are grouped by the subsystem or pathway that their identifiers have in BiGG, VMH, KEGG or MetaCyc, so a group may be only a fragment of its pathway.

Aminobenzoate degradation
- 4-nitrophenyl phosphate(2-) + Water -> 4-Hydroxynitrobenzene, p-Nitrophenol + proton + hydrogenphosphate in the cytosol. 4-Nitrophenyl phosphate phosphohydrolase (EC 3.1.3.1, 3.1.3.2, 3.1.3.41), encoded by BLU78_RS03575 or BLU78_RS09280.

Purine catabolism
- 5-amino-1-(5-phospho-D-ribosyl)imidazole-4-carboxylate + proton -> 5-amino-1-(5-phospho-D-ribosyl)imidazole + Carbon dioxide in the cytosol. 5aizc decarboxylase (EC 4.1.1.21), encoded by (BLU78_RS04115 and BLU78_RS04110) or BLU78_RS04110 or BLU78_RS04115.
- Diphosphate + Xanthosine 5-phosphate <-> 5-Phospho-alpha-D-ribose 1-diphosphate + Xanthine in the cytosol. Xanthine phosphoribosyltransferase, reversible (EC 2.4.2.22, 2.4.2.8), encoded by BLU78_RS12070.

Propanoate metabolism
- Acetoacetate + ATP + Coenzyme A -> Acetoacetyl-CoA + AMP + Diphosphate in the cytosol. Acetoacetyl Coenzyme A:Acetate Coa-Transferase (EC 6.2.1.16), encoded by (BLU78_RS12590 or BLU78_RS01600 or BLU78_RS02615) and unknown gene.
- Succinyl-CoA <-> (R)-methylmalonyl-CoA(5-) in the cytosol. Methylmalonyl-CoA mutase (EC 5.4.99.2), encoded by BLU78_RS03870 or BLU78_RS03865.

beta-Alanine metabolism
- 4-Aminobutanal + Water + Nicotinamide adenine dinucleotide phosphate <-> 4-Aminobutanoate + 2 proton + Nicotinamide adenine dinucleotide phosphate - reduced in the cytosol. 4-Aminobutyraldehyde:nad[c]+ oxidoreductase (EC 1.2.1.3), encoded by BLU78_RS06425.
- beta-Aminopropion aldehyde + Water + Nicotinamide adenine dinucleotide -> beta-alanine + 2 proton + Nicotinamide adenine dinucleotide - reduced in the cytosol. Beta-Aminopropion Aldehyde:NAD+ Oxidoreductase, encoded by BLU78_RS06425.

Energy Production and Conversion
- Pyruvate + proton + Thiamine diphosphate -> Carbon dioxide + Hydroxy ethyl Thiamin diphosphate in the cytosol. pyruvatethiamin diphosphate acetaldehydetransferase (EC 2.2.1.6), encoded by BLU78_RS02905 and BLU78_RS02910.

Amino Acid Metabolism
- (S)-2-Acetolactate + Thiamine diphosphate <-> Hydroxy ethyl Thiamin diphosphate + Pyruvate in the cytosol. 2-Acetolactate pyruvate-lyase (carboxylating) (EC 2.2.1.6), encoded by BLU78_RS02905 and BLU78_RS02910.
- Glyceraldehyde 3-phosphate + L-glutamine + D-ribulose 5-phosphate(2-) -> Pyridoxal 5-phosphate + L-glutamate + 3 Water + proton + hydrogenphosphate in the cytosol. Pyridoxine biosynthesis glutamine amidotransferase (EC 2.4.2.-), no gene assigned.

UREA CYCLE
- N(2)-acetyl-L-ornithine + Water <-> Ornithine + Acetate in the cytosol. Acetylornithine deacetylase, reversible (EC 3.5.1.14, 3.5.1.16), encoded by BLU78_RS06845.

Aminosugars metabolism
- N,N-diacetylchitobiose + Water <-> 2 N-acetyl-D-glucosamine in the cytosol. Hexosaminidase (EC 3.2.1.52), encoded by BLU78_RS01640 or BLU78_RS10930 or BLU78_RS10845 or BLU78_RS09770 or BLU78_RS03035 or BLU78_RS05635 or BLU78_RS06565 or BLU78_RS06505 or BLU78_RS09180 or BLU78_RS03555.
- UDP-N-acetyl-alpha-D-glucosamine(2-) <-> UDP-N-acetyl-D-galactosamine(2-) in the cytosol. UDP-N-Acetylglucosamine 4-Epimerase (EC 5.1.3.7), encoded by BLU78_RS13335 or BLU78_RS05730.

Ubiquinone and other terpenoid-quinone biosynthesis
- Menaquinone 7 + S-Adenosyl-L-homocysteine + proton -> 2-Demethylmenaquinone 7 + S-Adenosyl-L-methionine in the cytosol. S-adenosylmethione:2-demthylmenaquinone methyltransferase (menaquinone 7), reversed (EC 2.1.1.163), no gene assigned.

Phenylalanine, tyrosine and tryptophan biosynthesis
- chorismate + Ammonium -> anthranilate + Water + proton + Pyruvate in the cytosol. anthranilate synthase 2 (EC 4.1.3.27), encoded by BLU78_RS10355 and BLU78_RS10350.
- N-(5-Phospho-D-ribosyl)anthranilate <-> 1-(2-Carboxyphenylamino)-1-deoxy-D-ribulose 5-phosphate in the cytosol. phosphoribosylanthranilate isomerase (EC 5.3.1.24), encoded by BLU78_RS10335.

Respiration
- ADP [cytosol] + 4 proton [periplasm] + hydrogenphosphate [cytosol] -> ATP [cytosol] + Water [cytosol] + 3 proton [cytosol]. ATP synthase (four protons for one ATP), periplasmatic, no gene assigned.
- 4.5 proton [cytosol] + Nicotinamide adenine dinucleotide - reduced [cytosol] + Ubiquinone-8 [cytosol] -> 3.5 proton [periplasm] + Nicotinamide adenine dinucleotide [cytosol] + Ubiquinol-8 [cytosol]. NADH dehydrogenase (ubiquinone-8 & 3.5 protons), periplasmatic, no gene assigned.

Butanoate metabolism
- Butyrate + ATP <-> Butanoyl phosphate + ADP in the cytosol. Butyrate kinase, reversible (EC 2.7.2.7), encoded by BLU78_RS12105.
- Butanoyl-CoA + hydrogenphosphate <-> Butanoyl phosphate + Coenzyme A in the cytosol. Phosphate butyryltransferase (EC 2.3.1.19), encoded by BLU78_RS12110.

Alternate Carbon and Nitrogen source, Amines and Polyamines Metabolism
- Choline sulfate + Water -> Choline + sulfate + proton in the cytosol. Choline sulfate sulfohydrolase (EC 3.1.6.6), encoded by BLU78_RS03670 or BLU78_RS09315.

Methane metabolism
- CoM-S-S-CoB + Dihydromethanophenazine <-> Coenzyme B + Coenzyme M + Methanophenazine in the cytosol. Coenzyme B:coenzyme M:methanophenazine oxidoreductase (EC 1.8.98.1), encoded by BLU78_RS10150 or BLU78_RS10145 or BLU78_RS10155.

Purine metabolism
- 2-deoxyadenosine + ATP -> dAMP(2-) + ADP + proton in the cytosol. Deoxyadenosine Kinase (EC 2.7.1.145, 2.7.1.74, 2.7.1.76), encoded by BLU78_RS11965 and BLU78_RS11965.

Pyrimidine metabolism
- dCMP + Water + proton <-> dUMP + Ammonium in the cytosol. DCMP Deaminase (EC 3.5.4.12), encoded by BLU78_RS03360.
- ITP(3-) + Uridine -> proton + IDP(3-) + UMP in the cytosol. uridine kinase (ITP:Uridine) (EC 2.7.1.48), encoded by BLU78_RS02020 or BLU78_RS10420.

Glyoxylate and dicarboxylate metabolism
- 4-hydroxy-2-oxoglutarate(2-) <-> glyoxylate + Pyruvate in the cytosol. 2-dehydro-3-deoxy-phosphogluconate aldolase (EC 4.1.2.14), encoded by BLU78_RS08425 and BLU78_RS08425.
- glyoxylate + Water + Nicotinamide adenine dinucleotide -> oxalate(2-) + 2 proton + Nicotinamide adenine dinucleotide - reduced in the cytosol. Glyoxylate Oxidase, encoded by BLU78_RS06425.

Coenzymes and prosthetic groups
- 2-Demethylmenaquinone 7 + Carbon dioxide + Nicotinamide adenine dinucleotide - reduced + Diphosphate -> all-trans-Heptaprenyl diphosphate + 1,4-Dihydroxy-2-naphthoate + Nicotinamide adenine dinucleotide in the cytosol. 1,4-dihydroxy-2-naphthoate polyprenyltransferase (EC 2.5.1.74), no gene assigned.

Folate biosynthesis
- Dihydroneopterin -> 2-Amino-4-hydroxy-6-hydroxymethyl-7,8-dihydropteridine + glycolaldehyde in the cytosol. dihydroneopterin aldolase (EC 4.1.2.25), encoded by BLU78_RS10540.
- 4-Aminobenzoate + 2-Amino-4-hydroxy-6-hydroxymethyl-7,8-dihydropteridine -> Dihydropteroate + Water in the cytosol. dihydropteroate synthase (EC 2.5.1.15), encoded by BLU78_RS08675.

Riboflavin metabolism
- GTP + 3 Water -> 2,5-Diamino-6-hydroxy-4-(5-phosphoribosylamino)-pyrimidine + Formate + 2 proton + Diphosphate in the cytosol. GTP cyclohydrolase II (EC 3.5.4.25), encoded by BLU78_RS01065.
- 2,5-Diamino-6-hydroxy-4-(5-phosphoribosylamino)-pyrimidine + Water + proton -> 5-Amino-6-(5-phosphoribosylamino)uracil + Ammonium in the cytosol. diaminohydroxyphosphoribosylaminopyrimidine deaminase (EC 3.5.4.26), encoded by BLU78_RS01705.

Fatty acid activation
- Hexadecenoate (n-C16:1) + ATP + Coenzyme A <-> Hexadecenoyl-CoA (n-C16:1CoA) + AMP + Diphosphate in the cytosol. Fatty-Acid- Coenzyme A Ligase (Hexadecenoate), encoded by BLU78_RS12590 or BLU78_RS02615 or BLU78_RS01600.

Cholesterol metabolism
- Farnesyl diphosphate + Isopentenyl diphosphate -> 2-trans,6-trans,10-trans-geranylgeranyl diphosphate(3-) + Diphosphate in the cytosol. Farnesyltranstransferase (EC 2.5.1.29), encoded by BLU78_RS04820.

N-Glycan biosynthesis
- Farnesyl diphosphate + Isopentenyl diphosphate -> trans,trans,cis-Geranylgeranyl diphosphate + Diphosphate in the cytosol. Farnesyltranstransferase (Trans, Trans, Cis-Geranylgeranyl Diphosphate-Generating) (EC 2.5.1.-), encoded by BLU78_RS09405.

Teichoic acid biosynthesis
- CTP + Glycerol 3-phosphate + proton -> CDPglycerol + Diphosphate in the cytosol. glycerol-3-phosphate cytidylyltransferase (EC 2.7.7.39), encoded by BLU78_RS11395.
- all-trans-Hexaprenyl diphosphate + Isopentenyl diphosphate -> all-trans-Heptaprenyl diphosphate + Diphosphate in the cytosol. trans-hexaprenyltranstransferase (EC 2.5.1.30), no gene assigned.

Purine synthesis
- ATP + Glycine + 5-Phospho-beta-D-ribosylamine -> ADP + N1-(5-Phospho-D-ribosyl)glycinamide + proton + hydrogenphosphate in the cytosol. phosphoribosylglycinamide synthetase (EC 6.3.4.13), encoded by BLU78_RS04070.
- N1-(5-Phospho-D-ribosyl)glycinamide + 10-Formyltetrahydrofolate -> N2-Formyl-N1-(5-phospho-D-ribosyl)glycinamide + proton + 5,6,7,8-Tetrahydrofolate in the cytosol. phosphoribosylglycinamide formyltransferase, irreversible (EC 2.1.2.2), encoded by BLU78_RS04080.

Glycine, serine and threonine metabolism
- Lipoylprotein + Glycine + proton -> S-Aminomethyldihydrolipoylprotein + Carbon dioxide in the cytosol. glycine-cleavage complex (EC 1.4.4.2), encoded by BLU78_RS10430.

One carbon pool by folate
- S-Aminomethyldihydrolipoylprotein + 5,6,7,8-Tetrahydrofolate -> Dihydrolipolprotein + 5,10-Methylenetetrahydrofolate + Ammonium in the cytosol. glycine cleavage complex (EC 2.1.2.10), encoded by BLU78_RS11140 and BLU78_RS09540.

Transport, extracellular
- Glycylleucine + Water <-> Glycine + L-leucine in the cytosol. Hydrolysis of Glycylleucine (EC 3.4.11.2), encoded by BLU78_RS07075 or BLU78_RS02560 or BLU78_RS00520.
- Glycylproline + Water <-> L-proline + Glycine in the cytosol. Hydrolysis of Prolylglycine (EC 3.4.13.18), encoded by BLU78_RS07075 or BLU78_RS02560 or BLU78_RS00520.

Alternate Carbon and Nitrogen source, Dipeptide Metabolism
- Glycylphenylalanine + Water <-> L-phenylalanine + Glycine in the cytosol. Hydrolysis of Glycylphenylalanine (EC 3.4.11.2), encoded by BLU78_RS07075 or BLU78_RS02560 or BLU78_RS00520.

Glutathione metabolism
- 2 Reduced glutathione + Nicotinamide adenine dinucleotide phosphate <-> Oxidized glutathione + proton + Nicotinamide adenine dinucleotide phosphate - reduced in the cytosol. glutathione disulfide reductase (EC 1.8.1.7), no gene assigned.

Nitrogen metabolism
- Carbon dioxide + Water <-> proton + Bicarbonate in the cytosol. Carboxylic Acid Dissociation (EC 4.2.1.1), no gene assigned.

Amino acids and related molecules
- 2-Oxoglutarate + L-Histidinol phosphate <-> 3-(Imidazol-4-yl)-2-oxopropyl phosphate + L-glutamate in the cytosol. Histidinol-phosphate aminotransferase (EC 2.6.1.9), encoded by BLU78_RS09720 and unknown gene.

Citrate cycle (TCA cycle)
- Isocitrate + Nicotinamide adenine dinucleotide <-> 2-Oxoglutarate + Carbon dioxide + Nicotinamide adenine dinucleotide - reduced in the cytosol. isocitrate dehydrogenase NAD (EC 1.1.1.41), no gene assigned.

Central Metabolism
- myo-inositol + Nicotinamide adenine dinucleotide -> 2-Inosose + proton + Nicotinamide adenine dinucleotide - reduced in the cytosol. inositol 2 dehydrogenase (EC 1.1.1.18), encoded by BLU78_RS06320 or BLU78_RS06330.
- ATP + hydrogenphosphate + Pyruvate -> AMP + proton + Phosphoenolpyruvate + Diphosphate in the cytosol. Pyruvate,phosphate dikinase. (EC 2.7.9.1), encoded by BLU78_RS11785.

Lysine metabolism
- L-2-Amino-6-oxopimelate -> 2,3,4,5-Tetrahydrodipicolinate + Water + proton in the cytosol. L-2-Amino-6-oxopimelate conversion to 2,3,4,5-Tetrahydrodipicolinate (spontaneous), no gene assigned.

Phenylalanine metabolism
- L-Arogenate + Oxaloacetate <-> L-aspartate + Prephenate in the cytosol. L-arogenate:2-oxoglutarate aminotransferase (EC 2.6.1.57), encoded by BLU78_RS01965.

Inositol phosphate metabolism
- 1D-myo-inositol 3-phosphate(2-) + Water -> myo-inositol + hydrogenphosphate in the cytosol. Myo-Inositol 3-Phosphatase (EC 3.1.3.25), encoded by BLU78_RS01870.
- 1D-myo-inositol 4-phosphate(2-) + Water -> myo-inositol + hydrogenphosphate in the cytosol. Myo-Inositol 4-Phosphatase (EC 3.1.3.25), encoded by BLU78_RS01870.

Nucleotides and nucleic acids
- dTTP + Nicotinamide adenine dinucleotide -> dTDP + proton + Nicotinamide adenine dinucleotide phosphate in the cytosol. NAD kinase (dTTP) (EC 2.7.1.23), encoded by BLU78_RS09410.

Vitamin B2 metabolism
- NMN + Water -> N-Ribosylnicotinamide + hydrogenphosphate in the cytosol. 5-Nucleotidase (dTMP) (EC 3.1.3.35, 3.1.3.5, 3.1.3.89), encoded by BLU78_RS10415.

Valine, leucine and isoleucine degradation
- 4-methyl-2-oxopentanoate + Coenzyme A + Nicotinamide adenine dinucleotide <-> Carbon dioxide + Isovaleryl-CoA + Nicotinamide adenine dinucleotide - reduced in the cytosol. 2-oxoisovalerate dehydrogenase (acylating; 4-methyl-2-oxopentaoate) (EC 1.2.1.25), no gene assigned.
- 3-methyl-2-oxopentanoate + Coenzyme A + Nicotinamide adenine dinucleotide -> 2-methylbutanoyl-CoA(4-) + Carbon dioxide + Nicotinamide adenine dinucleotide - reduced in the cytosol. 2-oxoisovalerate dehydrogenase (acylating; 3-methyl-2-oxopentanoate) (EC 1.2.1.25), no gene assigned.

Peptidoglycan Metabolism
- UDP-N-acetylmuramoyl-L-alanyl-gamma-D-glutamyl-L-lysyl-D-alanyl-D-alanine + Undecaprenyl phosphate -> Undecaprenyl-diphospho-N-acetylmuramoyl-L-alanyl-gamma-D-glutamyl-L-lysyl-D-alanyl-D-alanine + UMP in the cytosol. phospho-N-acetylmuramoyl-pentapeptide-transferase (gamma-glutamate) (EC 2.7.8.13), encoded by BLU78_RS05760.
- Undecaprenyl-diphospho-N-acetylmuramoyl-L-alanyl-gamma-D-glutamyl-L-lysyl-D-alanyl-D-alanine + UDP-N-acetyl-alpha-D-glucosamine(2-) -> Undecaprenyl-diphospho-N-acetylmuramoyl-(N-acetylglucosamine)-L-alanyl-gamma-D-glutamyl-L-lysyl-D-alanyl-D-alanine + proton + UDP in the cytosol. UDP-N-acetylglucosamine-N-acetylmuramyl-(pentapeptide)pyrophosphoryl-undecaprenol N-acetylglucosamine transferase (EC 2.4.1.227), encoded by BLU78_RS06690.

Vitamin B6 metabolism
- 3-Amino-2-oxopropyl phosphate + 1-deoxy-D-xylulose 5-phosphate -> Pyridoxine 5-phosphate + 2 Water + proton + hydrogenphosphate in the cytosol. pyridoxine 5-phosphate synthase (EC 2.6.99.2), encoded by BLU78_RS09415.
- Nicotinamide adenine dinucleotide + O-Phospho-4-hydroxy-L-threonine <-> 2-Amino-3-oxo-4-phosphonooxybutyrate + proton + Nicotinamide adenine dinucleotide - reduced in the cytosol. NAD-dependent threonine 4-phosphate dehydrogenase (EC 1.1.1.262), encoded by BLU78_RS10485.

Transport
- Diphosphate [extracellular space] <-> Diphosphate [periplasm]. Diphosphate diffusion extracellular to periplasm, no gene assigned.

CoA Biosynthesis
- D-4-Phosphopantothenate + ATP + L-cysteine -> N-((R)-4-Phosphopantothenoyl)-L-cysteine + AMP + proton + Diphosphate in the cytosol. Phosphopantothenate-Cysteine Ligase (EC 6.3.2.-, 6.3.2.5), encoded by BLU78_RS11180.

Pentose and glucuronate interconversions
- L-xylulose + ATP <-> L-Xylulose 1-phosphate + ADP + proton in the cytosol. Rhamnulokinase (EC 2.7.1.5), encoded by BLU78_RS03070.

ROS Detoxification
- 2 superoxide + 2 proton -> Hydrogen peroxide + O2 in the cytosol. Superoxide Dismutase (EC 1.15.1.1), encoded by BLU78_RS00255 or BLU78_RS11060.
- 2 Hydrogen peroxide -> 2 Water + O2 in the cytosol. Hydrogen-Peroxide:Hydrogen-Peroxide Oxidoreductase Ec:1.11.1.6, encoded by BLU78_RS02590.

Plant polysaccharide degradation
- Stachyose + Water <-> D-Galactose + Raffinose in the cytosol. a-galactosidase (stachyose) (EC 3.2.1.22), encoded by BLU78_RS07400 or BLU78_RS03025 or BLU78_RS03090 or BLU78_RS07405 or BLU78_RS12055 or BLU78_RS06340 or BLU78_RS03030 or BLU78_RS00555.

Cofactor and Prosthetic Group Metabolism
- Hydrogen peroxide + Reduced thioredoxin -> 2 Water + Oxidized thioredoxin in the cytosol. hydrogen peroxide reductase (thioredoxin) (EC 1.11.1.7), encoded by BLU78_RS13285 or BLU78_RS01795 or BLU78_RS08645.

Sulfur metabolism
- proton + Nicotinamide adenine dinucleotide phosphate - reduced + Oxidized thioredoxin <-> Nicotinamide adenine dinucleotide phosphate + Reduced thioredoxin in the cytosol. Thioredoxin reductase (EC 1.8.1.9), encoded by BLU78_RS10465.

Tryptophan metabolism
- C-(3-Indolyl)-glycerol 3-phosphate <-> Glyceraldehyde 3-phosphate + Indole in the cytosol. (1S,2R)-1-C-(indol-3-yl)glycerol 3-phosphate (EC 4.2.1.20), encoded by BLU78_RS10360 and BLU78_RS10330.